A KEGG organism pathway
Organism: Brachyspira murdochii (Prokaryotes > Bacteria > Spirochaetota > Brachyspira)
Genes are placed on KEGG's reference pathway by orthology. The organism may not use every step.

## Reaction sequence 1
Step 1: alpha-D-Glucose => alpha-D-Glucose 6-phosphate. ATP + alpha-D-Glucose <=> ADP + alpha-D-Glucose 6-phosphate (R01786, EC 2.7.1.2). Catalysed by glucokinase: Bmur_2714.
Step 2: alpha-D-Glucose 6-phosphate <=> D-Fructose 6-phosphate (R13199, EC 5.3.1.9). Catalysed by glucose-6-phosphate isomerase: Bmur_2242.
Step 3: D-Fructose 6-phosphate => D-Fructose 1,6-bisphosphate. ATP + D-Fructose 6-phosphate <=> ADP + D-Fructose 1,6-bisphosphate (R00756, EC 2.7.1.11). Catalysed by 6-phosphofructokinase 1: Bmur_2362.
Step 4: D-Fructose 1,6-bisphosphate <=> Glycerone phosphate + D-Glyceraldehyde 3-phosphate (R01068, EC 4.1.2.13). Catalysed by fructose-bisphosphate aldolase, class II: Bmur_2822.
Step 5: Glycerone phosphate <=> D-Glyceraldehyde 3-phosphate. D-Glyceraldehyde 3-phosphate <=> Glycerone phosphate (R01015, EC 5.3.1.1). Catalysed by triosephosphate isomerase (TIM): Bmur_0875.
Step 6: D-Glyceraldehyde 3-phosphate <=> 3-Phospho-D-glyceroyl phosphate. D-Glyceraldehyde 3-phosphate + Orthophosphate + NAD+ <=> 3-Phospho-D-glyceroyl phosphate + NADH + H+ (R01061, EC 1.2.1.12). Catalysed by glyceraldehyde 3-phosphate dehydrogenase (phosphorylating): Bmur_1555.
Step 7: 3-Phospho-D-glyceroyl phosphate <=> 3-Phospho-D-glycerate. ATP + 3-Phospho-D-glycerate <=> ADP + 3-Phospho-D-glyceroyl phosphate (R01512, EC 2.7.2.3). Catalysed by phosphoglycerate kinase: Bmur_1556.
Step 8: 3-Phospho-D-glycerate <=> 2-Phospho-D-glycerate. 2-Phospho-D-glycerate <=> 3-Phospho-D-glycerate (R01518, EC 5.4.2.11). Catalysed by 2,3-bisphosphoglycerate-dependent phosphoglycerate mutase: Bmur_1403.
Step 9: 2-Phospho-D-glycerate <=> Phosphoenolpyruvate. 2-Phospho-D-glycerate <=> Phosphoenolpyruvate + H2O (R00658, EC 4.2.1.11). Catalysed by enolase 1/2/3: Bmur_1402.
Step 10: Phosphoenolpyruvate => Pyruvate. ATP + Pyruvate <=> ADP + Phosphoenolpyruvate (R00200, EC 2.7.1.40). Catalysed by pyruvate kinase: Bmur_0462.

## Reaction sequence 2
Step 1: D-Fructose 6-phosphate + D-Glyceraldehyde 3-phosphate <=> D-Erythrose 4-phosphate + D-Xylulose 5-phosphate (R01067, EC 2.2.1.1). Catalysed by transketolase: Bmur_0244, Bmur_0245.
Step 2: D-Erythrose 4-phosphate + D-Fructose 6-phosphate <=> Sedoheptulose 7-phosphate + D-Glyceraldehyde 3-phosphate. Sedoheptulose 7-phosphate + D-Glyceraldehyde 3-phosphate <=> D-Erythrose 4-phosphate + D-Fructose 6-phosphate (R08575, EC 2.2.1.2). Catalysed by transaldolase: Bmur_1479.
Step 3: Sedoheptulose 7-phosphate + D-Glyceraldehyde 3-phosphate <=> D-Ribose 5-phosphate + D-Xylulose 5-phosphate (R01641, EC 2.2.1.1). Catalysed by transketolase: Bmur_0244, Bmur_0245.
Step 4: D-Xylulose 5-phosphate <=> D-Ribulose 5-phosphate. D-Ribulose 5-phosphate <=> D-Xylulose 5-phosphate (R01529, EC 5.1.3.1). Catalysed by ribulose-phosphate 3-epimerase: Bmur_2806.
Step 5: D-Ribulose 5-phosphate <=> D-Ribose 5-phosphate. D-Ribose 5-phosphate <=> D-Ribulose 5-phosphate (R01056, EC 5.3.1.6). Catalysed by ribose 5-phosphate isomerase B: Bmur_2385.

## Reaction sequence 3
Step 1: Oxaloacetate + Acetyl-CoA <=> Citrate. Citrate + CoA <=> Acetyl-CoA + H2O + Oxaloacetate (R00351, EC 2.3.3.1, 2.3.3.5). Catalysed by citrate synthase: Bmur_2696.
Step 2: Citrate => Isocitrate. Citrate <=> cis-Aconitate + H2O (R01325, EC 4.2.1.3). Catalysed by aconitate hydratase: Bmur_2702. Then: Isocitrate <=> cis-Aconitate + H2O (R01900, EC 4.2.1.3). Catalysed by aconitate hydratase: Bmur_2702. Alternatively: Citrate <=> Isocitrate (R01324, EC 4.2.1.3). Catalysed by aconitate hydratase: Bmur_2702.
Step 3: Isocitrate => 2-Oxoglutarate. Isocitrate + NADP+ <=> Oxalosuccinate + NADPH + H+ (R01899, EC 1.1.1.42). Catalysed by isocitrate dehydrogenase: Bmur_2697. Then: Oxalosuccinate <=> 2-Oxoglutarate + CO2 (R00268, EC 1.1.1.42). Catalysed by isocitrate dehydrogenase: Bmur_2697. Alternatively: Isocitrate + NADP+ <=> 2-Oxoglutarate + CO2 + NADPH + H+ (R00267, EC 1.1.1.42). Catalysed by isocitrate dehydrogenase: Bmur_2697.

## Reaction sequence 4
Step 1: L-Serine => O-Acetyl-L-serine. L-Serine + Acetyl-CoA <=> O-Acetyl-L-serine + CoA (R00586, EC 2.3.1.30). Catalysed by serine O-acetyltransferase: Bmur_2710.
Step 2: O-Acetyl-L-serine + Hydrogen sulfide => L-Cysteine. O-Acetyl-L-serine + Hydrogen sulfide <=> L-Cysteine + Acetate (R00897, EC 2.5.1.47). Catalysed by cysteine synthase: Bmur_2709.

## Reaction sequence 5
Step 1: Acetyl-CoA <=> Acetyl phosphate. Acetyl-CoA + Orthophosphate <=> CoA + Acetyl phosphate (R00230, EC 2.3.1.8). Catalysed by phosphate acetyltransferase: Bmur_0414.
Step 2: Acetyl phosphate <=> Acetate. ATP + Acetate <=> ADP + Acetyl phosphate (R00315, EC 2.7.2.1). Catalysed by acetate kinase: Bmur_0270.

## Reaction sequence 6 (genes listed for only part of it)
Step 1: D-Gluconic acid => 2-Dehydro-3-deoxy-D-gluconate. Reaction R01538. No gene is listed for this step.
Step 2: 2-Dehydro-3-deoxy-D-gluconate => 2-Dehydro-3-deoxy-6-phospho-D-gluconate. ATP + 2-Dehydro-3-deoxy-D-gluconate <=> ADP + 2-Dehydro-3-deoxy-6-phospho-D-gluconate (R01541, EC 2.7.1.45). Catalysed by 2-dehydro-3-deoxygluconokinase: Bmur_2713.
Step 3: 2-Dehydro-3-deoxy-6-phospho-D-gluconate <=> D-Glyceraldehyde 3-phosphate + Pyruvate (R05605, EC 4.1.2.14). Catalysed by 2-dehydro-3-deoxyphosphogluconate aldolase / (4S)-4-hydroxy-2-oxoglutarate aldolase: Bmur_2036.
Step 4: D-Glyceraldehyde 3-phosphate <=> 3-Phospho-D-glyceroyl phosphate. Reaction R01061 (Bmur_1555), as in step 6 of reaction sequence 1.
Step 5: 3-Phospho-D-glyceroyl phosphate <=> 3-Phospho-D-glycerate. Reaction R01512 (Bmur_1556), as in step 7 of reaction sequence 1.

## Reaction sequence 7 (genes listed for only part of it)
Step 1: 3-Phospho-D-glycerate => 3-Phosphonooxypyruvate. 3-Phospho-D-glycerate + NAD+ <=> 3-Phosphonooxypyruvate + NADH + H+ (R01513, EC 1.1.1.95). Catalysed by D-3-phosphoglycerate dehydrogenase / 2-oxoglutarate reductase: Bmur_2694.
Step 2: 3-Phosphonooxypyruvate => O-Phospho-L-serine. Reaction R04173. No gene is listed for this step.
Step 3: O-Phospho-L-serine => L-Serine. O-Phospho-L-serine + H2O <=> L-Serine + Orthophosphate (R00582, EC 3.1.3.3). Catalysed by phosphoserine phosphatase: Bmur_2695.

## Further reactions
Crotonoyl-CoA <=> (S)-3-Hydroxybutanoyl-CoA. (S)-3-Hydroxybutanoyl-CoA <=> Crotonoyl-CoA + H2O (R03026, EC 4.2.1.150). Catalysed by short-chain-enoyl-CoA hydratase: Bmur_0224.
Acetoacetyl-CoA <=> Acetyl-CoA. 2 Acetyl-CoA <=> CoA + Acetoacetyl-CoA (R00238, EC 2.3.1.9). Catalysed by acetyl-CoA C-acetyltransferase: Bmur_0225, Bmur_1875.
Acetyl-CoA <=> Pyruvate. 2 Reduced ferredoxin + Acetyl-CoA + CO2 + 2 H+ <=> 2 Oxidized ferredoxin + Pyruvate + CoA (R01196, EC 1.2.7.1, 1.2.7.11). Catalysed by pyruvate ferredoxin oxidoreductase alpha subunit: Bmur_1768; pyruvate ferredoxin oxidoreductase gamma subunit: Bmur_1769; 2-oxoglutarate/2-oxoacid ferredoxin oxidoreductase subunit alpha: Bmur_1605; 2-oxoglutarate/2-oxoacid ferredoxin oxidoreductase subunit beta: Bmur_1606.
D-Erythrose 4-phosphate + Glycerone phosphate => Sedoheptulose 1,7-bisphosphate. Sedoheptulose 1,7-bisphosphate <=> Glycerone phosphate + D-Erythrose 4-phosphate (R01829, EC 4.1.2.13). Catalysed by fructose-bisphosphate aldolase, class II: Bmur_2822.
Pyruvate => Phosphoenolpyruvate. ATP + Pyruvate + Orthophosphate <=> AMP + Phosphoenolpyruvate + Diphosphate (R00206, EC 2.7.9.1). Catalysed by pyruvate, orthophosphate dikinase: Bmur_0856.
Pyruvate => Oxaloacetate. ATP + Pyruvate + HCO3- <=> ADP + Orthophosphate + Oxaloacetate (R00344, EC 6.4.1.1). Catalysed by pyruvate carboxylase subunit B: Bmur_0063.
Succinyl-CoA <=> 2-Oxoglutarate. 2 Reduced ferredoxin + Succinyl-CoA + CO2 + 2 H+ <=> 2 Oxidized ferredoxin + 2-Oxoglutarate + CoA (R01197, EC 1.2.7.11, 1.2.7.3). Catalysed by 2-oxoglutarate/2-oxoacid ferredoxin oxidoreductase subunit alpha: Bmur_1605; 2-oxoglutarate/2-oxoacid ferredoxin oxidoreductase subunit beta: Bmur_1606; 2-oxoglutarate ferredoxin oxidoreductase subunit delta: Bmur_1604; 2-oxoglutarate ferredoxin oxidoreductase subunit gamma: Bmur_1607.
Hydrogen peroxide => Oxygen. 2 Hydrogen peroxide <=> Oxygen + 2 H2O (R00009, EC 1.11.1.6). Catalysed by catalase: Bmur_0518.
Glycine => L-Serine. 5,10-Methylenetetrahydrofolate + Glycine + H2O <=> Tetrahydrofolate + L-Serine (R00945, EC 2.1.2.1). Catalysed by glycine hydroxymethyltransferase: Bmur_2311.
Hydroxypyruvate => D-Glycerate. D-Glycerate + NAD+ <=> Hydroxypyruvate + NADH + H+ (R01388, EC 1.1.1.29). Catalysed by glycerate dehydrogenase: Bmur_1725.
Formate + Tetrahydrofolate => 10-Formyltetrahydrofolate. Tetrahydrofolate + Formate + ATP <=> ADP + Orthophosphate + 10-Formyltetrahydrofolate (R00943, EC 6.3.4.3). Catalysed by formate--tetrahydrofolate ligase: Bmur_2125.
10-Formyltetrahydrofolate => 5,10-Methenyltetrahydrofolate. 5,10-Methenyltetrahydrofolate + H2O <=> 10-Formyltetrahydrofolate + H+ (R01655, EC 3.5.4.9). Catalysed by methylenetetrahydrofolate dehydrogenase (NADP+) / methenyltetrahydrofolate cyclohydrolase: Bmur_1444.
5,10-Methenyltetrahydrofolate => 5,10-Methylenetetrahydrofolate. 5,10-Methylenetetrahydrofolate + NADP+ <=> 5,10-Methenyltetrahydrofolate + NADPH (R01220, EC 1.5.1.5). Catalysed by methylenetetrahydrofolate dehydrogenase (NADP+) / methenyltetrahydrofolate cyclohydrolase: Bmur_1444.
Fumarate <=> Succinate. Fumarate + Coenzyme M + Coenzyme B <=> Succinate + Coenzyme M 7-mercaptoheptanoylthreonine-phosphate heterodisulfide (R10660, EC 1.3.4.1). Catalysed by fumarate reductase (CoM/CoB) subunit A: Bmur_2561; fumarate reductase (CoM/CoB) subunit B: Bmur_0641.
Propanoyl-CoA => Propenoyl-CoA. Electron-transferring flavoprotein + Propanoyl-CoA <=> Reduced electron-transferring flavoprotein + Propenoyl-CoA (R04432, EC 1.3.8.1). Catalysed by butyryl-CoA dehydrogenase: Bmur_1546.
D-Ribose 5-phosphate <=> 5-Phospho-alpha-D-ribose 1-diphosphate. ATP + D-Ribose 5-phosphate <=> AMP + 5-Phospho-alpha-D-ribose 1-diphosphate (R01049, EC 2.7.6.1). Catalysed by ribose-phosphate pyrophosphokinase: Bmur_0773.
(Z)-But-2-ene-1,2,3-tricarboxylate <=> (2S,3R)-3-Hydroxybutane-1,2,3-tricarboxylate. (2S,3R)-3-Hydroxybutane-1,2,3-tricarboxylate <=> (Z)-But-2-ene-1,2,3-tricarboxylate + H2O (R04425, EC 4.2.1.99). Catalysed by aconitate hydratase A / 2-methylisocitrate dehydratase: Bmur_2702.
Crotonoyl-CoA => Butanoyl-CoA. Butanoyl-CoA + NAD+ <=> Crotonoyl-CoA + NADH + H+ (R01171, EC 1.3.1.44). Catalysed by enoyl-[acyl-carrier protein] reductase / trans-2-enoyl-CoA reductase (NAD+): Bmur_1267.
Butanoyl-CoA => Crotonoyl-CoA. Butanoyl-CoA + FAD <=> FADH2 + Crotonoyl-CoA (R01175, EC 1.3.8.1). Catalysed by butyryl-CoA dehydrogenase: Bmur_1546.
(S)-3-Hydroxybutanoyl-CoA <=> Acetoacetyl-CoA. (S)-3-Hydroxybutanoyl-CoA + NADP+ <=> Acetoacetyl-CoA + NADPH + H+ (R01976, EC 1.1.1.157). Catalysed by 3-hydroxybutyryl-CoA dehydrogenase: Bmur_0223.
alpha-D-Glucose 6-phosphate <=> beta-D-Fructose 6-phosphate (R02740, EC 5.3.1.9). Catalysed by glucose-6-phosphate isomerase: Bmur_2242.
L-Serine => Ammonia + Pyruvate. L-Serine <=> Pyruvate + Ammonia (R00220, EC 4.3.1.17). Catalysed by L-serine dehydratase: Bmur_2064, Bmur_2065.
Ammonia => Carbamoyl phosphate. ATP + Ammonia + HCO3- <=> ADP + Carbamoyl phosphate + H2O (R00150, EC 2.7.2.2). Catalysed by carbamate kinase: Bmur_2650.

Name of this pathway: Carbon metabolism - Brachyspira murdochii
KEGG pathway brm01200
Class: Pathway map

## Modules complete in this genome
Cysteine biosynthesis, serine => cysteine (M00021)
Citrate cycle, first carbon oxidation, oxaloacetate => 2-oxoglutarate (M00010)
Glycolysis, core module involving three-carbon compounds (M00002)
PRPP biosynthesis, ribose-5P => PRPP (M00005)
Glycolysis (Embden-Meyerhof pathway), glucose => pyruvate (M00001)
Pentose phosphate pathway, non-oxidative phase, fructose-6P => ribose-5P (M00007)
Phosphate acetyltransferase-acetate kinase pathway, acetyl-CoA => acetate (M00579)
